AGORA2 Staphylococcus aureus subsp aureus MRSA177: genome-scale metabolic model of Staphylococcus aureus subsp aureus MRSA177 (version 2.01)
AGORA2 reconstructs the metabolism of human-associated microbes: drafts from KBase/ModelSEED refined with the DEMETER pipeline (Heinken et al. 2023, PMID 36658342).

The model has 1413 reactions, 1174 metabolites and 841 genes. Metabolites by compartment: cytosol 1007, extracellular space 167.

Subsystems (reactions, genes):
- Transport, extracellular: 191, 149
- Exchange/demand reaction: 184, 111
- Glycerophospholipid metabolism: 161, 23
- Fatty acid synthesis: 124, 11
- Cell wall biosynthesis: 74, 32
- Nucleotide interconversion: 67, 30
- Valine, leucine, and isoleucine metabolism: 33, 26
- Glycolysis/gluconeogenesis: 33, 32
- Arginine and proline metabolism: 25, 27
- Ubiquinone and other terpenoid-quinone biosynthesis: 24, 11
- Folate metabolism: 24, 18
- Pyrimidine synthesis: 23, 14
- Pyruvate metabolism: 22, 26
- Glycine, serine, alanine, and threonine metabolism: 22, 23
- Citric acid cycle: 21, 21
- Pentose phosphate pathway: 20, 19
- Methionine and cysteine metabolism: 19, 21
- Peptide metabolism: 18, 3
- Histidine metabolism: 17, 17
- Reactions with no subsystem: 15, 21
- Vitamin B2 metabolism: 14, 13
- Aminosugar metabolism: 13, 16
- Vitamin B12 metabolism: 11, 3
- CoA synthesis: 11, 11
- Purine synthesis: 11, 11
- Phenylalanine metabolism: 11, 12
- Purine catabolism: 10, 9
- Heme synthesis: 10, 10
- Pyrimidine catabolism: 10, 4
- NAD metabolism: 10, 8
- Galactose metabolism: 9, 8
- Tryptophan metabolism: 9, 14
- Fatty acid oxidation: 9, 8
- Glutamate metabolism: 9, 10
- Thiamine metabolism: 9, 9
- Lysine metabolism: 8, 9
- Alanine and aspartate metabolism: 8, 9
- Drug metabolism: 7, 4
- Terpenoid backbone biosynthesis: 7, 5
- Glyoxylate and dicarboxylate metabolism: 7, 9
- Glutathione metabolism: 6, 4
- Urea cycle: 6, 7
- Cholesterol metabolism: 6, 5
- Fructose and mannose metabolism: 6, 6
- Propanoate metabolism: 5, 7
- Butanoate metabolism: 5, 5
- Biotin metabolism: 5, 6
- Squalene and cholesterol synthesis: 5, 6
- Starch and sucrose metabolism: 5, 3
- Unassigned: 5, 4
- Beta-alanine metabolism: 4, 3
- Nucleotide salvage pathway: 4, 4
- Vitamin B6 metabolism: 3, 4
- Pentose and glucuronate interconversions: 3, 3
- Tetrahydrobiopterin metabolism: 3, 2
- Naphthalene degradation: 3, 1
- Inositol phosphate metabolism: 3, 1
- Tyrosine metabolism: 3, 5
- ROS detoxification: 3, 8
- Polycyclic aromatic hydrocarbon degradation: 2, 1
- Aminobenzoate degradation: 2, 2
- Methane metabolism: 2, 2
- Oxidative phosphorylation: 2, 5
- tRNA Charging: 2, 2
- Nitrogen metabolism: 2, 1
- Sulfur metabolism: 2, 4
- Benzoate degradation: 1, 1
- Miscellaneous: 1, 0
- Selenoamino acid metabolism: 1, 1
- Biosynthesis of siderophore group nonribosomal peptides: 1, 1
- Lipoate metabolism: 1, 2
- Others: 1, 1